Porphyromonas_gingivalis_strain_A7436_SEED_model (emmamglass/reconstructor): Pentose and glucuronate interconversions
Organism: Porphyromonas gingivalis
4 reactions and 4 genes.
The model file names no subsystems; reactions are grouped by the subsystem or pathway that their identifiers have in BiGG, VMH, KEGG or MetaCyc, so a group may be only a fragment of its pathway.

1. UDP glucose NAD plus 6 oxidoreductase (rxn00211_c0), EC 1.1.1.22
   H2O + 2 NAD + UDP-glucose ⇌ 2 NADH + 3 H+ + UDPglucuronate  (cytosol_0)
   Genes: fig|837.83.peg.919

2. L Arabinose aldose ketose isomerase (rxn01292_c0), EC 5.3.1.4
   L-Arabinose ⇌ L-Ribulose  (cytosol_0)
   Genes: fig|837.83.peg.1590

3. D xylose aldose ketose isomerase (rxn01044_c0), EC 5.3.1.5
   Xylose ⇌ D-Lyxulose  (cytosol_0)
   Genes: fig|837.83.peg.630

4. L-ribulose-5-phosphate 3-epimerase (rxn02321_c0), EC 5.-.-.-, 5.1.3.1, 5.1.3.22
   L-ribulose-5-phosphate ⇌ L-Xylulose 5-phosphate  (cytosol_0)
   Genes: fig|837.83.peg.390

Genes: fig|837.83.peg.919, fig|837.83.peg.1590, fig|837.83.peg.630, fig|837.83.peg.390